MetaCyc:gluconeogenesis I in an organism or community that the file does not name
Subsystem of Model Exported from COBRA Toolbox (emilpaulitz/PCM), a genome-scale metabolic model of an organism or community that the file does not name. It holds 29 reactions and 14 genes.

1. ATP:pyruvate,water phosphotransferase, EC 2.7.9.2
   H2O, water + Adenosine 5-triphosphate + Pyruvate + 0.447002 prot_standard => Adenosine 5-monophosphate + Orthophosphate + Phosphoenolpyruvate + 2 H+, proton  (chloroplast)
   Note: Evidence and GPR from Uniprot or BRENDA

2. 2-phospho-D-glycerate hydro-lyase (phosphoenolpyruvate-forming) (reversible), EC 4.2.1.11
   H2O, water + Phosphoenolpyruvate + 0.34968 prot_G00042 => 2-Phosphoglycerate  (chloroplast)
   Genes: ATSah_0_1G66110

3. 2-phospho-D-glycerate hydro-lyase (phosphoenolpyruvate-forming), EC 4.2.1.11
   2-Phosphoglycerate + 0.0517983 prot_G00042 => H2O, water + Phosphoenolpyruvate  (chloroplast)
   Genes: ATSah_0_1G66110

4. D-Fructose-1,6-bisphosphate 1-phosphohydrolase, EC 3.1.3.11
   H2O, water + Fructose 1,6-bisphosphate + 4.18011 prot_G00876 => Orthophosphate + 2 H+, proton + D-Fructose 6-phosphate  (chloroplast)
   Genes: ATSah_0_3G49330

5. (S)-malate:NAD+ oxidoreductase (reversible), EC 1.1.1.37
   NADH + Oxaloacetate + H+, proton + 0.0021426 prot_G00689 => Malate + NAD+  (chloroplast)
   Genes: ATSah_0_3G43000

6. (S)-malate:NAD+ oxidoreductase (decarboxylating), EC 1.1.1.38, 1.1.1.39
   Malate + NAD+ + 0.447002 prot_standard => NADH + Pyruvate + CO2, carbon dioxide  (chloroplast)
   Note: Imported from aragem model, gpr from Uniprot

7. (S)-malate:NAD+ oxidoreductase, EC 1.1.1.37
   Malate + NAD+ + 0.00206286 prot_G00689 => NADH + Oxaloacetate + H+, proton  (chloroplast)
   Genes: ATSah_0_3G43000

8. D-glyceraldehyde-3-phosphate:NAD+ oxidoreductase (phosphorylating) (reversible), EC 1.2.1.12, 1.2.1.59
   NADH + H+, proton + 3-Phospho-D-glyceroyl phosphate + 0.140781 prot_G00286 => Orthophosphate + Glyceraldehyde 3-phosphate + NAD+  (chloroplast)
   Genes: ATSah_0_1G25000

9. D-glyceraldehyde-3-phosphate aldose-ketose-isomerase, EC 5.3.1.1
   Glyceraldehyde 3-phosphate + 0.00227585 prot_G00517 => glycerone phosphate  (chloroplast)
   Genes: ATSah_0_2G22400

10. D-glyceraldehyde-3-phosphate aldose-ketose-isomerase (reversible), EC 5.3.1.1
   glycerone phosphate + 0.00710571 prot_G00517 => Glyceraldehyde 3-phosphate  (chloroplast)
   Genes: ATSah_0_2G22400

11. D-glyceraldehyde-3-phosphate:NAD+ oxidoreductase (phosphorylating), EC 1.2.1.12, 1.2.1.59
   Orthophosphate + Glyceraldehyde 3-phosphate + NAD+ + 0.0862986 prot_G00286 => NADH + H+, proton + 3-Phospho-D-glyceroyl phosphate  (chloroplast)
   Genes: ATSah_0_1G25000

12. D-glyceraldehyde-3-phosphate:NAD+ oxidoreductase (phosphorylating) (reversible), EC 1.2.1.12, 1.2.1.59
   NADH + H+, proton + 3-Phospho-D-glyceroyl phosphate + 0.140475 prot_G00223 => Orthophosphate + Glyceraldehyde 3-phosphate + NAD+  (chloroplast)
   Genes: ATSah_0_1G71350

13. D-glyceraldehyde-3-phosphate:NAD+ oxidoreductase (phosphorylating), EC 1.2.1.12, 1.2.1.59
   Orthophosphate + Glyceraldehyde 3-phosphate + NAD+ + 0.0861111 prot_G00223 => NADH + H+, proton + 3-Phospho-D-glyceroyl phosphate  (chloroplast)
   Genes: ATSah_0_1G71350

14. D-fructose-1,6-bisphosphate D-glyceraldehyde-3-phosphate-lyase (glycerone-phosphate-forming) (reversible), EC 4.1.2.13
   4 H+, proton + glycerone phosphate + Glyceraldehyde 3-phosphate + 1.22417 prot_G00412 => Fructose 1,6-bisphosphate  (chloroplast)
   Genes: ATSah_0_2G11560

15. D-fructose-1,6-bisphosphate D-glyceraldehyde-3-phosphate-lyase (glycerone-phosphate-forming), EC 4.1.2.13
   Fructose 1,6-bisphosphate + 0.151835 prot_G00412 => 4 H+, proton + glycerone phosphate + Glyceraldehyde 3-phosphate  (chloroplast)
   Genes: ATSah_0_2G11560

16. D-fructose-1,6-bisphosphate D-glyceraldehyde-3-phosphate-lyase (glycerone-phosphate-forming) (reversible), EC 4.1.2.13
   4 H+, proton + glycerone phosphate + Glyceraldehyde 3-phosphate + 1.24014 prot_G00443 => Fructose 1,6-bisphosphate  (chloroplast)
   Genes: ATSah_0_2G22560

17. D-fructose-1,6-bisphosphate D-glyceraldehyde-3-phosphate-lyase (glycerone-phosphate-forming), EC 4.1.2.13
   Fructose 1,6-bisphosphate + 0.153816 prot_G00443 => 4 H+, proton + glycerone phosphate + Glyceraldehyde 3-phosphate  (chloroplast)
   Genes: ATSah_0_2G22560

18. D-fructose-1,6-bisphosphate D-glyceraldehyde-3-phosphate-lyase (glycerone-phosphate-forming) (reversible), EC 4.1.2.13
   4 H+, proton + glycerone phosphate + Glyceraldehyde 3-phosphate + 1.24323 prot_G01089 => Fructose 1,6-bisphosphate  (chloroplast)
   Genes: ATSah_0_4G47090

19. D-fructose-1,6-bisphosphate D-glyceraldehyde-3-phosphate-lyase (glycerone-phosphate-forming), EC 4.1.2.13
   Fructose 1,6-bisphosphate + 0.154199 prot_G01089 => 4 H+, proton + glycerone phosphate + Glyceraldehyde 3-phosphate  (chloroplast)
   Genes: ATSah_0_4G47090

20. ATP:3-phospho-D-glycerate 1-phosphotransferase (reversible), EC 2.7.2.3
   Adenosine 5-diphosphate + 3-Phospho-D-glyceroyl phosphate + 0.00435667 prot_G00035 => Adenosine 5-triphosphate + 3-Phosphoglycerate  (chloroplast)
   Genes: ATSah_0_1G50630

21. ATP:3-phospho-D-glycerate 1-phosphotransferase, EC 2.7.2.3
   Adenosine 5-triphosphate + 3-Phosphoglycerate + 0.135432 prot_G00035 => Adenosine 5-diphosphate + 3-Phospho-D-glyceroyl phosphate  (chloroplast)
   Genes: ATSah_0_1G50630

22. ATP:3-phospho-D-glycerate 1-phosphotransferase (reversible), EC 2.7.2.3
   Adenosine 5-diphosphate + 3-Phospho-D-glyceroyl phosphate + 0.00436922 prot_G00665 => Adenosine 5-triphosphate + 3-Phosphoglycerate  (chloroplast)
   Genes: ATSah_0_3G21620

23. ATP:3-phospho-D-glycerate 1-phosphotransferase, EC 2.7.2.3
   Adenosine 5-triphosphate + 3-Phosphoglycerate + 0.135823 prot_G00665 => Adenosine 5-diphosphate + 3-Phospho-D-glyceroyl phosphate  (chloroplast)
   Genes: ATSah_0_3G21620

24. D-phosphoglycerate 2,3-phosphomutase (reversible), EC 5.4.2.11, 5.4.2.12
   3-Phosphoglycerate + 0.0163716 prot_G00001 => 2-Phosphoglycerate  (chloroplast)
   Genes: ATSah_0_1G30470

25. D-phosphoglycerate 2,3-phosphomutase, EC 5.4.2.11, 5.4.2.12
   2-Phosphoglycerate + 0.00271155 prot_G00001 => 3-Phosphoglycerate  (chloroplast)
   Genes: ATSah_0_1G30470

26. D-phosphoglycerate 2,3-phosphomutase (reversible), EC 5.4.2.11, 5.4.2.12
   3-Phosphoglycerate + 0.016358 prot_G00222 => 2-Phosphoglycerate  (chloroplast)
   Genes: ATSah_0_1G69920

27. D-phosphoglycerate 2,3-phosphomutase, EC 5.4.2.11, 5.4.2.12
   2-Phosphoglycerate + 0.00270929 prot_G00222 => 3-Phosphoglycerate  (chloroplast)
   Genes: ATSah_0_1G69920

28. alpha-D-Glucose 6-phosphate ketol-isomerase (reversible), EC 5.3.1.9
   D-Fructose 6-phosphate + 0.0239154 prot_G00978 => alpha-D-Glucose 6-phosphate  (chloroplast)
   Genes: ATSah_0_4G32830

29. alpha-D-Glucose 6-phosphate ketol-isomerase, EC 5.3.1.9
   alpha-D-Glucose 6-phosphate + 0.00466817 prot_G00978 => D-Fructose 6-phosphate  (chloroplast)
   Genes: ATSah_0_4G32830

Genes: ATSah_0_3G43000, ATSah_0_1G66110, ATSah_0_3G49330, ATSah_0_2G22400, ATSah_0_1G25000, ATSah_0_1G71350, ATSah_0_2G11560, ATSah_0_2G22560, ATSah_0_4G47090, ATSah_0_1G50630, ATSah_0_3G21620, ATSah_0_1G30470, ATSah_0_1G69920, ATSah_0_4G32830